Cardiolipin Biosynthesis CL(18:1(9Z)/18:4(6Z,9Z,12Z,15Z)/22:5(7Z,10Z,13Z,16Z,19Z)/18:0) (SMP0292557, PW298182)

Organism: Mus musculus
Category: Metabolite Pathway / Metabolic
Propagated by homology from PW216809

Summary
Cardiolipin (CL) is an important component of the inner mitochondrial membrane where it constitutes about 20% of the total lipid composition. It is essential for the optimal function of numerous enzymes that are involved in mitochondrial energy metabolism (Wikipedia). Cardiolipin biosynthesis occurs mainly in the mitochondria, but there also exists an alternative synthesis route for CDP-diacylglycerol that takes place in the endoplasmic reticulum. This second route may supplement this pathway. All membrane-localized enzymes are coloured dark green in the image. First, dihydroxyacetone phosphate (or glycerone phosphate) from glycolysis is used by the cytosolic enzyme glycerol-3-phosphate dehydrogenase [NAD(+)] to synthesize sn-glycerol 3-phosphate. Second, the mitochondrial outer membrane enzyme glycerol-3-phosphate acyltransferase esterifies an acyl-group to the sn-1 position of sn-glycerol 3-phosphate to form 1-acyl-sn-glycerol 3-phosphate (lysophosphatidic acid or LPA). Third, the enzyme 1-acyl-sn-glycerol-3-phosphate acyltransferase converts LPA into phosphatidic acid (PA or 1,2-diacyl-sn-glycerol 3-phosphate) by esterifying an acyl-group to the sn-2 position of the glycerol backbone. PA is then transferred to the inner mitochondrial membrane to continue cardiolipin synthesis. Fourth, magnesium-dependent phosphatidate cytidylyltransferase catalyzes the conversion of PA into CDP-diacylglycerol. Fifth, CDP-diacylglycerol--glycerol-3-phosphate 3-phosphatidyltransferase synthesizes phosphatidylglycerophosphate (PGP). Sixth, phosphatidylglycerophosphatase and protein-tyrosine phosphatase dephosphorylates PGP to form phosphatidylglycerol (PG). Last, cardiolipin synthase catalyzes the synthesis of cardiolipin by transferring a phosphatidyl group from a second CDP-diacylglycerol to PG. It requires a divalent metal cation cofactor.

Reactions among these elements
1. Dihydroxyacetone phosphate + NADH => Glycerol 3-phosphate + NAD; catalyst: Glycerol-3-phosphate dehydrogenase [NAD(+)], cytoplasmic (Gpd1)
2. Oleoyl-CoA + Glycerol 3-phosphate => Coenzyme A + LysoPA(18:1(9Z)/0:0); catalyst: Glycerol-3-phosphate acyltransferase (Gpam), glycerol-3-phosphate acyltransferase
3. LysoPA(18:1(9Z)/0:0) + Stearidonoyl-CoA => Coenzyme A + PA(18:1(9Z)/18:4(6Z,9Z,12Z,15Z)); catalyst: 1-Acyl-sn-glycerol-3-phosphate acyltransferase epsilon

Proteins
Glycerol-3-phosphate dehydrogenase [NAD(+)], cytoplasmic (Gpd1, P13707); Glycerol-3-phosphate dehydrogenase [NAD(+)], cytoplasmic (Gpd1, Q5DTS5); 1-Acyl-sn-glycerol-3-phosphate acyltransferase epsilon (Agpat5, Q9D1E8); 1-acyl-sn-glycerol-3-phosphate acyltransferase epsilon (Agpat5, Q8CGN6); Phosphatidate cytidylyltransferase 2 (Cds2, Q99L43); Phosphatidate cytidylyltransferase 2 (Cds2, Q6NSU1); CDP-diacylglycerol--glycerol-3-phosphate 3-phosphatidyltransferase, mitochondrial (Pgs1, Q8BHF7); CDP-diacylglycerol--glycerol-3-phosphate 3-phosphatidyltransferase, mitochondrial (Pgs1, Q8R4R7); Phosphatidylglycerophosphatase and protein-tyrosine phosphatase 1 (Ptpmt1, Q66GT5); Phosphatidylglycerophosphatase and protein-tyrosine phosphatase 1 (Ptpmt1, Q9D622); Glycerol-3-phosphate acyltransferase; Cardiolipin synthase

Genes in the diagram
Gpam, Crls1

Metabolites
CDP-DG(22:5(7Z,10Z,13Z,16Z,19Z)/18:0); Coenzyme A; Cytidine monophosphate; Cytidine triphosphate; Dihydroxyacetone phosphate; Glycerol 3-phosphate; Hydrogen Ion; LysoPA(18:1(9Z)/0:0); NAD; NADH; Oleoyl-CoA; PA(18:1(9Z)/18:4(6Z,9Z,12Z,15Z)); PG(16:0/16:0); Phosphate; Pyrophosphate; Stearidonoyl-CoA; Water

References
PMID 3027100, PMID 3755721, PMID 3015943, PMID 1721057, PMID 16682971, PMID 16141072